Cardiolipin Biosynthesis CL(11:0/i-13:0/23:0/i-24:0) (SMP0187308)

Organism: Homo sapiens
Category: Metabolite Pathway / Metabolic

Description
Cardiolipin (CL) is an important component of the inner mitochondrial membrane where it constitutes about 20% of the total lipid composition. It is essential for the optimal function of numerous enzymes that are involved in mitochondrial energy metabolism (Wikipedia). Cardiolipin biosynthesis occurs mainly in the mitochondria, but there also exists an alternative synthesis route for CDP-diacylglycerol that takes place in the endoplasmic reticulum. This second route may supplement this pathway. All membrane-localized enzymes are coloured dark green in the image. First, dihydroxyacetone phosphate (or glycerone phosphate) from glycolysis is used by the cytosolic enzyme glycerol-3-phosphate dehydrogenase [NAD(+)] to synthesize sn-glycerol 3-phosphate. Second, the mitochondrial outer membrane enzyme glycerol-3-phosphate acyltransferase esterifies an acyl-group to the sn-1 position of sn-glycerol 3-phosphate to form 1-acyl-sn-glycerol 3-phosphate (lysophosphatidic acid or LPA). Third, the enzyme 1-acyl-sn-glycerol-3-phosphate acyltransferase converts LPA into phosphatidic acid (PA or 1,2-diacyl-sn-glycerol 3-phosphate) by esterifying an acyl-group to the sn-2 position of the glycerol backbone. PA is then transferred to the inner mitochondrial membrane to continue cardiolipin synthesis. Fourth, magnesium-dependent phosphatidate cytidylyltransferase catalyzes the conversion of PA into CDP-diacylglycerol. Fifth, CDP-diacylglycerol--glycerol-3-phosphate 3-phosphatidyltransferase synthesizes phosphatidylglycerophosphate (PGP). Sixth, phosphatidylglycerophosphatase and protein-tyrosine phosphatase dephosphorylates PGP to form phosphatidylglycerol (PG). Last, cardiolipin synthase catalyzes the synthesis of cardiolipin by transferring a phosphatidyl group from a second CDP-diacylglycerol to PG. It requires a divalent metal cation cofactor.

References
PMID 16678169, PMID 21173190, PMID 22409430, PMID 18238778, PMID 16460752, PMID 24549054, PMID 7772607, PMID 14702039, PMID 17974005